H. lacustris strain nies (asaldivar93/haematococcus_lacustris): Drug metabolism - cytochrome P450
Organism: an organism or community that the file does not name
6 reactions and 3 genes.
The model file names no subsystems; reactions are grouped by the subsystem or pathway that their identifiers have in BiGG, VMH, KEGG or MetaCyc, so a group may be only a fragment of its pathway.

reaction | equation | compartment | EC | gene rule | PMID
CITALMO: citalopram monooxygenase | Citalopram + NADH + O2 => Citalopram N-oxide + H2O + NAD+ | cytoplasm | - | KAJ9518461.1 | -
LIDOMO: lidocaine monooxygenase | H+ + Lidocaine + NADPH + O2 => 3-Hydroxylidocaine + H2O + NADP+ | cytoplasm | 1.14.13.-, 1.14.14.1 | KAJ9518461.1 | -
CITALDM: citalopram demethylase | Citalopram + O2 => Demethylcitalopram + Formate + H+ | cytoplasm | - | KAJ9518461.1 | -
DMCITALOR: demethylcitalopram:oxygen oxidoreductase (deaminating) | Demethylcitalopram + H2O + O2 => Methylamine + Citalopram aldehyde + Hydrogen peroxide | cytoplasm | 1.4.3.4 | KAJ9527235.1 or KAJ9526855.1 | -
DMCITALDM: demethylcitalopram demethylase | Demethylcitalopram + O2 => Didemethylcitalopram + Formate + H+ | cytoplasm | - | KAJ9518461.1 | -
LIDODM: lidocaine demethylase | Lidocaine + 2 O2 => 2 Formate + 2 H+ + Monoethylglycinexylidide | cytoplasm | - | KAJ9518461.1 | -

Genes: KAJ9518461.1, KAJ9527235.1, KAJ9526855.1